A KEGG organism pathway
Organism: Anaplasma marginale Gypsy Plains (Prokaryotes > Bacteria > Alphaproteobacteria > Anaplasma)
Projected from a reference pathway through KEGG orthologs, so not all of it need apply to this organism.

Genes
- U128_01085: 16S ribosomal RNA [K01977]
- U128_00380: 23S ribosomal RNA [K01980]
- U128_00385: 5S ribosomal RNA [K01985]
- U128_03620: 30S ribosomal protein S1 [K02945]
- U128_03060: 30S ribosomal protein S2 [K02967]
- U128_03555: 30S ribosomal protein S3 [K02982]
- U128_01130: 30S ribosomal protein S4 [K02986]
- U128_03500: 30S ribosomal protein S5 [K02988]
- U128_00585: 30S ribosomal protein S6 [K02990]
- U128_00915: 30S ribosomal protein S7 [K02992]
- U128_03515: 30S ribosomal protein S8 [K02994]
- U128_04020: 30S ribosomal protein S9 [K02996]
- rpsJ (U128_03590): 30S ribosomal protein S10 [K02946]
- U128_03475: 30S ribosomal protein S11 [K02948]
- U128_00910: 30S ribosomal protein S12 [K02950]
- U128_03480: 30S ribosomal protein S13 [K02952]
- U128_03520: 30S ribosomal protein S14 [K02954]
- U128_02010: 30S ribosomal protein S15 [K02956]
- U128_00215: 30S ribosomal protein S16 [K02959]
- U128_03540: 30S ribosomal protein S17 [K02961]
- U128_00590: 30S ribosomal protein S18 [K02963]
- U128_03565: 30S ribosomal protein S19 [K02965]
- U128_04820: 30S ribosomal protein S20 [K02968]
- U128_00845: 30S ribosomal protein S21 [K02970]
- U128_00950: 50S ribosomal protein L1 [K02863]
- rplB (U128_03570): 50S ribosomal protein L2 [K02886]
- U128_03585: 50S ribosomal protein L3 [K02906]
- U128_03580: 50S ribosomal protein L4 [K02926]
- U128_03525: 50S ribosomal protein L5 [K02931]
- U128_03510: 50S ribosomal protein L6 [K02933]
- U128_00595: 50S ribosomal protein L9 [K02939]
- U128_00955: 50S ribosomal protein L10 [K02864]
- U128_00945: 50S ribosomal protein L11 [K02867]
- U128_00960: 50S ribosomal protein L7 [K02935]
- U128_04025: 50S ribosomal protein L13 [K02871]
- U128_03535: 50S ribosomal protein L14 [K02874]
- U128_03495: 50S ribosomal protein L15 [K02876]
- U128_03550: 50S ribosomal protein L16 [K02878]
- U128_03465: 50S ribosomal protein L17 [K02879]
- U128_03505: 50S ribosomal protein L18 [K02881]
- U128_04965: 50S ribosomal protein L19 [K02884]
- rplT (U128_00195): 50S ribosomal protein L20 [K02887]
- U128_02320: 50S ribosomal protein L21 [K02888]
- U128_03560: 50S ribosomal protein L22 [K02890]
- U128_03575: 50S ribosomal protein L23 [K02892]
- U128_03530: 50S ribosomal protein L24 [K02895]
- U128_05250: 50S ribosomal protein L25 [K02897]
- U128_02315: 50S ribosomal protein L27 [K02899]
- U128_03545: 50S ribosomal protein L29 [K02904]
- U128_00400: 50S ribosomal protein L31 [K02909]
- U128_03385: 50S ribosomal protein L32 [K02911]
- U128_01305: 50S ribosomal protein L33 [K02913]
- U128_00190: 50S ribosomal protein L35 [K02916]
- U128_02295: 50S ribosomal protein L36 [K02919]

Name of this pathway: Ribosome - Anaplasma marginale Gypsy Plains
KEGG pathway amp03010
Class: Genetic Information Processing > Translation
